Fatty Acid Degradation in an organism or community that the file does not name
Subsystem of model_bm_6 (elifesciences-publications/Brugia_metabolic_network), a genome-scale metabolic model of an organism or community that the file does not name. It holds 16 reactions.
The model file names no subsystems; reactions are grouped by the subsystem or pathway that their identifiers have in BiGG, VMH, KEGG or MetaCyc, so a group may be only a fragment of its pathway.

1. Acetyl-CoA:acetyl-CoA C-acetyltransferase (R00238)
   2 Acetyl-CoA <=> CoA + Acetoacetyl-CoA  (cytosol)

2. (S)-3-Hydroxybutanoyl-CoA:NAD+ oxidoreductase (R01975)
   NAD+ + (S)-3-Hydroxybutanoyl-CoA <=> NADH + H+ + Acetoacetyl-CoA  (cytosol)

3. Acetyl-CoA:acetyl-CoA C-acetyltransferase (R00238_M)
   2 Acetyl-CoA <=> CoA + Acetoacetyl-CoA  (mitochondrion)

4. (S)-3-Hydroxybutanoyl-CoA:NAD+ oxidoreductase (R01975_M)
   NAD+ + (S)-3-Hydroxybutanoyl-CoA <=> NADH + H+ + Acetoacetyl-CoA  (mitochondrion)

5. primary_alcohol:NAD+ oxidoreductase (R00623)
   NAD+ + Primary alcohol <=> NADH + Aldehyde + H+  (cytosol)

6. butanoyl-CoA:electron-transfer flavoprotein 2,3-oxidoreductase (R01175_M)
   FAD + Butanoyl-CoA <=> Crotonoyl-CoA + FADH2  (mitochondrion)

7. (S)-3-hydroxybutanoyl-CoA hydro-lyase (R03026_M)
   (S)-3-Hydroxybutanoyl-CoA <=> H2O + Crotonoyl-CoA  (mitochondrion)

8. Palmitoyl-CoA:L-carnitine O-palmitoyltransferase I (R01923)
   Palmitoyl-CoA + L-Carnitine => CoA + Palmitoyl-carnitine  (cytosol)

9. Palmitoyl-CoA:L-carnitine O-palmitoyltransferase I (R01923_M)
   CoA + Palmitoyl-carnitine => Palmitoyl-CoA + L-Carnitine  (mitochondrion)

10. palmitoyl-CoA:electron-transfer flavoprotein 2,3-oxidoreductase (R01279_M)
   FAD + Palmitoyl-CoA => FADH2 + trans-Hexadec-2-enoyl-CoA  (mitochondrion)

11. octanoyl-CoA:electron-transfer flavoprotein 2-oxidoreductase (R03777_M)
   FAD + Octanoyl-CoA <=> FADH2 + trans-Oct-2-enoyl-CoA  (mitochondrion)

12. lauroyl-CoA:electron-transfer flavoprotein 2,3-oxidoreductase (R03857_M)
   FAD + Lauroyl-CoA <=> FADH2 + 2-trans-Dodecenoyl-CoA  (mitochondrion)

13. tetradecanoyl-CoA:electron-transfer flavoprotein 2,3-oxidoreductase (R03990_M)
   FAD + Tetradecanoyl-CoA <=> FADH2 + trans-Tetradec-2-enoyl-CoA  (mitochondrion)

14. Fatty acid,reduced-flaboprotein:oxygen oxidoreductase (RH-hydroxylating or -epoxidizing) (R04121)
   Oxygen + Fatty acid + Reduced flavoprotein => H2O + Oxidized flavoprotein + alpha-Hydroxy fatty acid  (cytosol)

15. hexanoyl-CoA:electron-transfer flavoprotein 2,3-oxidoreductase (R04751_M)
   FAD + Hexanoyl-CoA <=> FADH2 + trans-Hex-2-enoyl-CoA  (mitochondrion)

16. decanoyl-CoA:electron-transfer flavoprotein 2,3-oxidoreductase (R04754_M)
   FAD + Decanoyl-CoA <=> FADH2 + trans-Dec-2-enoyl-CoA  (mitochondrion)